KBase model GCF_001548015.1: Starch and sucrose metabolism
Organism: Methylobacterium aquaticum
5 reactions and 5 genes.
The model file names no subsystems; reactions are grouped by the subsystem or pathway that their identifiers have in BiGG, VMH, KEGG or MetaCyc, so a group may be only a fragment of its pathway.

1. maltose glucohydrolase, EC 3.2.1.20
   H2O + Maltose -> 2 D-Glucose  (cytosol)
   Genes: Maq22A_RS30540

2. Maltose alpha-D-glucosylmutase, EC 5.4.99.16
   Maltose <-> TRHL  (cytosol)
   Genes: Maq22A_RS09815 and Maq22A_RS03575

3. cellobiose glucohydrolase, EC 3.2.1.21
   H2O + CELB -> 2 beta-D-Glucose  (cytosol)
   Genes: Maq22A_RS32810

4. Trehalose-6-phosphate phosphohydrolase, EC 3.1.3.12
   H2O + Trehalose 6-phosphate -> Phosphate + TRHL  (cytosol)
   Genes: Maq22A_RS02845

5. cellobiose glucohydrolase, EC 3.2.1.21, 3.2.1.74
   H2O + CELB -> 2 D-Glucose  (cytosol)
   Genes: Maq22A_RS32810

Genes: Maq22A_RS30540, Maq22A_RS09815, Maq22A_RS03575, Maq22A_RS32810, Maq22A_RS02845